Transport Outer Membrane in Pseudomonas putida KT2440 (part 1 of 2)
Subsystem of iJNP4SB_ME (SBGlab/PET2PHA), a genome-scale metabolic model of Pseudomonas putida KT2440. It holds 290 reactions and 38 genes.

1. 1 3 Diaminopropane transport via diffusion extracellular to periplasm (13DAMPPtex)
   1 3 Diaminopropane [extracellular space] <-> 1 3 Diaminopropane [periplasm]

2. 2 5 diketo D gluconate transport via diffusion extracellular to periplasm (25DKGLCNtex)
   2 5 diketo D gluconate [extracellular space] <-> 2 5 diketo D gluconate [periplasm]

3. meso 2 6 Diaminoheptanedioate transport via diffusion extracellular to periplasm (26DAHtex)
   meso 2 6 Diaminoheptanedioate [extracellular space] <-> meso 2 6 Diaminoheptanedioate [periplasm]

4. ketogluconate transport via diffusion extracellular to periplasm (2DHGLCNtex)
   2 Dehydro D gluconate [extracellular space] <-> 2 Dehydro D gluconate [periplasm]

5. DHCINM transport via diffusion extracellular to periplasm (34DHCINMtex)
   3 4 Dihydroxy trans cinnamate [extracellular space] <-> 3 4 Dihydroxy trans cinnamate [periplasm]

6. 3 4 Dihydroxy L phenylalanine transport (34DHPHEtex)
   3 4 Dihydroxy L phenylalanine [extracellular space] <-> 3 4 Dihydroxy L phenylalanine [periplasm]

7. 3 methylbutanoic acid transport via diffusion extracellular to periplasm (3MBtex)
   3 Methylbutanoic acid [extracellular space] <-> 3 Methylbutanoic acid [periplasm]

8. 3 oxoadipate transport e (3OXOADPt_ex_)
   3_Oxoadipate [extracellular space] <-> 3_Oxoadipate [periplasm]

9. Protocatechuate outher membrane transport (3_4DHBZt2)
   3 4 Dihydroxybenzoate [extracellular space] <-> 3 4 Dihydroxybenzoate [periplasm]
   Genes: PP_1382

10. 4 Hydroxybenzoate transport extracellular (4HBZtex)
   4_Hydroxybenzoate [extracellular space] <-> 4_Hydroxybenzoate [periplasm]
   Genes: PP_1383

11. cis 4 hydroxy L proline transport extracellular (4HPRODCtex)
   cis 4 Hydroxy D proline [extracellular space] <-> cis 4 Hydroxy D proline [periplasm]

12. trans 4 hydroxy L proline transport extracellular (4HPROLTtex)
   trans 4 Hydroxy L proline [extracellular space] <-> trans 4 Hydroxy L proline [periplasm]

13. D amino valeric acid transport via diffusion extracellular to periplasm (5APTNtex)
   5_Aminopentanoate [extracellular space] <-> 5_Aminopentanoate [periplasm]

14. L oxoproline transport via diffusion extracellular (5OXPROtex)
   5_Oxoproline [extracellular space] <-> 5_Oxoproline [periplasm]

15. 6 acetylthiohexanoic acid transport via diffusion extracellular to periplasm (6ATHAtexi)
   6 acetylthiohexanoic acid [extracellular space] -> 6 acetylthiohexanoic acid [periplasm]
   Genes: PP_1689

16. Nicotinic acid transport (6HNACtex)
   6_Hydroxynicotinate [extracellular space] <-> 6_Hydroxynicotinate [periplasm]
   Genes: PP_3939

17. 4 aminobutyrate transport via diffusion extracellular to periplasm (ABUTtex)
   4_Aminobutanoate [extracellular space] <-> 4_Aminobutanoate [periplasm]

18. acetoacetate transport via diffusion extracellular to periplasm (ACACtex)
   Acetoacetate [extracellular space] <-> Acetoacetate [periplasm]

19. acetaldehyde transport via diffusion extracellular to periplasm (ACALDtex)
   Acetaldehyde [extracellular space] <-> Acetaldehyde [periplasm]

20. cis aconitate transport external (ACONCtex)
   cis_Aconitate [extracellular space] <-> cis_Aconitate [periplasm]
   Genes: PP_1419 or PP_2058

21. O Acetyl L serine transport via diffusion extracellular to periplasm (ACSERtex)
   O Acetyl L serine [extracellular space] <-> O Acetyl L serine [periplasm]

22. acetoin transpor external (ACTNtex)
   R Acetoin [extracellular space] <-> R Acetoin [periplasm]

23. Acetate transport via diffusion extracellular to periplasm (ACtex)
   Acetate [extracellular space] <-> Acetate [periplasm]

24. adenine transport via diffusion extracellular to periplasm (ADEtex)
   Adenine [extracellular space] <-> Adenine [periplasm]

25. adenosine transport via diffusion extracellular to periplasm (ADNtex)
   Adenosine [extracellular space] <-> Adenosine [periplasm]
   Genes: PP_4291 or PP_4293

26. Adenosylcobalimin transport via ton system extermal (ADOCBLtonex)
   H [periplasm] + Adenosylcobalamin [extracellular space] -> H [cytosol] + Adenosylcobalamin [periplasm]
   Genes: PP_0525 and (PP_5306 and PP_5307 and PP_5308)

27. 2 aminoethylphosphonate outer membrane transporter periplasm (AEPtpp)
   2 Aminoethyl phosphonate [extracellular space] <-> 2 Aminoethyl phosphonate [periplasm]

28. agmatine transport via diffusion extracellular to periplasm (AGMtex)
   Agmatine [extracellular space] <-> Agmatine [periplasm]

29. copper Ag transport via diffusion extracellular to periplasm (AGtex)
   silver [extracellular space] <-> silver [periplasm]

30. alpha ketoglutarate transport via diffusion extracellular to periplasm (AKGtex)
   2_Oxoglutarate [extracellular space] <-> 2_Oxoglutarate [periplasm]

31. D alanyl D alanine DalaDala transport via diffusion extracellular to periplasm (ALAALAtex)
   D Alanyl D alanine [extracellular space] <-> D Alanyl D alanine [periplasm]
   Genes: PP_0883

32. L Alaninylhistidine transport via diffusion extracellular to periplasm (ALAHIStex)
   L_alaninylhistidine [extracellular space] <-> L_alaninylhistidine [periplasm]
   Genes: PP_0883

33. L Alaninylleucine transport via diffusion extracellular to periplasm (ALALEUtex)
   L_alaninylleucine [extracellular space] <-> L_alaninylleucine [periplasm]
   Genes: PP_0883

34. L Alaninylthreonine transport via diffusion extracellular to periplasm (ALATHRtex)
   L_alaninylthreonine [extracellular space] <-> L_alaninylthreonine [periplasm]
   Genes: PP_0883

35. L Alaninyltryptophan transport via diffusion extracellular to periplasm (ALATRPtex)
   L_alaninyltryptophan [extracellular space] <-> L_alaninyltryptophan [periplasm]
   Genes: PP_0883

36. L alanine transport via diffusion extracellular to periplasm (ALAtex)
   L_Alanine [extracellular space] <-> L_Alanine [periplasm]

37. allantoin transport via diffusion extracellular to periplasm (ALLTNtex)
   Allantoin [extracellular space] <-> Allantoin [periplasm]

38. Ampicilin transport extracellular (APCtex)
   Ampicillin [extracellular space] <-> Ampicillin [periplasm]

39. L arginine transport via diffusion extracellular to periplasm (ARGtex)
   L_Arginine [extracellular space] <-> L_Arginine [periplasm]
   Genes: PP_1206

40. L asparagine transport via diffusion extracellular to periplasm (ASNtex)
   L_Asparagine [extracellular space] <-> L_Asparagine [periplasm]

41. arsenite transport via diffusion extracellular to periplasm (ASO3tex)
   arsenite [extracellular space] <-> arsenite [periplasm]

42. Arsenate transporter extracellular to periplasm (ASO4tex)
   arsenate [extracellular space] <-> arsenate [periplasm]

43. L aspartate transport via diffusion extracellular to periplasm (ASPtex)
   L_Aspartate [extracellular space] <-> L_Aspartate [periplasm]

44. beta alanyl L alanine transport via diffusion extracellular to periplasm (BALAALAtex)
   beta alanyl L alanine [extracellular space] <-> beta alanyl L alanine [periplasm]
   Genes: PP_0883

45. beta alanyl beta alanine transport via diffusion extracellular to periplasm (BALABALAtex)
   beta alanyl beta alanine [extracellular space] <-> beta alanyl beta alanine [periplasm]
   Genes: PP_0883

46. beta alanyl L glycine transport via diffusion extracellular to periplasm (BALAGLYtex)
   beta alanyl L glycine [extracellular space] <-> beta alanyl L glycine [periplasm]
   Genes: PP_0883

47. L Histidinylglycine transport via diffusion extracellular to periplasm (BALALEUtex)
   beta alanyl L leucine [extracellular space] <-> beta alanyl L leucine [periplasm]
   Genes: PP_0883

48. beta alanine transport via diffusion extracellular to periplasm (BALAtex)
   beta_Alanine [extracellular space] <-> beta_Alanine [periplasm]

49. biliverdin transport via diffusion extracellular to periplasm (BILIVERDtex)
   Biliverdin [extracellular space] <-> Biliverdin [periplasm]

50. beta Alaninamide transport via diffusion extracellular to periplasm (BLAMDtex)
   beta_Alaninamide [extracellular space] <-> beta_Alaninamide [periplasm]
   Genes: PP_0883

51. butanediol transporter external (BTDDtex)
   R R 2 3 Butanediol [extracellular space] <-> R R 2 3 Butanediol [periplasm]

52. Biotin transport via diffusion extracellular to periplasm (BTNtex)
   Biotin [extracellular space] <-> Biotin [periplasm]

53. butanesulfonate transport via diffusion extracellular to periplasm (BUTSO3tex)
   butanesulfonate [extracellular space] <-> butanesulfonate [periplasm]
   Genes: PP_0234

54. Benzoate transport via diffusion extracellular to periplasm (BZtex)
   Benzoate [extracellular space] <-> Benzoate [periplasm]
   Genes: PP_3168

55. calcium Ca2 transport via diffusion extracellular to periplasm (CA2tex), EC 3.6.3.8
   Calcium [extracellular space] <-> Calcium [periplasm]

56. L Carnosine transport via diffusion extracellular to periplasm (CARNtex)
   L_Carnosine [extracellular space] <-> L_Carnosine [periplasm]
   Genes: PP_0883

57. catechol transport via diffusion extracellular to periplasm (CATECHOLtex)
   Catechol [extracellular space] <-> Catechol [periplasm]

58. Cobinamide transport via ton system extermal (CBItonex)
   H [periplasm] + Cobinamide [extracellular space] -> H [cytosol] + Cobinamide [periplasm]
   Genes: PP_0525 and (PP_5306 and PP_5307 and PP_5308)

59. Cobinamide transport via ABC system uptake periplasm (CBIuabcpp), EC 3.6.3.33
   ATP [cytosol] + H2O [cytosol] + Cobinamide [periplasm] -> ADP [cytosol] + H [cytosol] + Phosphate [cytosol] + Cobinamide [cytosol]
   Genes: (PP_0524 and PP_4687 and PP_4688) or (PP_0524 and PP_2417 and PP_2416)

60. Cob 1 alamin transport via ton system extermal (CBL1tonex)
   H [periplasm] + Cob I alamin [extracellular space] -> H [cytosol] + Cob I alamin [periplasm]
   Genes: PP_0525 and (PP_5306 and PP_5307 and PP_5308)

61. Cob 1 alamin transport via ABC system periplasm (CBL1abcpp), EC 3.6.3.33
   ATP [cytosol] + H2O [cytosol] + Cob I alamin [periplasm] -> ADP [cytosol] + H [cytosol] + Phosphate [cytosol] + Cob I alamin [cytosol]
   Genes: (PP_0524 and PP_4687 and PP_4688) or (PP_0524 and PP_2417 and PP_2416)

62. cadmium Cd2 transport via diffusion extracellular to periplasm (CD2tex)
   Cadmium [extracellular space] <-> Cadmium [periplasm]

63. Cellulose export system (CELLex)
   cellulose n4 repeating units [periplasm] -> cellulose n4 repeating units [extracellular space]

64. L Cysteinylglycine transport via diffusion extracellular to periplasm (CGLYtex)
   Cys_Gly [extracellular space] <-> Cys_Gly [periplasm]
   Genes: PP_0883

65. choline transport via diffusion extracellular to periplasm (CHLtex)
   Choline [extracellular space] <-> Choline [periplasm]

66. Choline sulfate transport difusion (CHOLS_ex_)
   Choline_sulfate [extracellular space] <-> Choline_sulfate [periplasm]

67. Chorismate transport via diffusion extracellular to periplasm (CHORtex)
   chorismate [extracellular space] <-> chorismate [periplasm]

68. Cinnamic acid transport diffusion extra organism (CINNMtex)
   trans_Cinnamate [extracellular space] <-> trans_Cinnamate [periplasm]

69. citrate transport via diffusion extracellular to periplasm (CITtex)
   Citrate [extracellular space] <-> Citrate [periplasm]
   Genes: PP_1419 or PP_2058

70. chloride Cl 1 transport via diffusion extracellular to periplasm (CLtex)
   Chloride [extracellular space] <-> Chloride [periplasm]

71. Chloramphenicol transport via diffusion extracellular to periplasm (CMtex)
   Chloramphenicol [extracellular space] <-> Chloramphenicol [periplasm]

72. CO2 transport via diffusion extracellular to periplasm (CO2tex)
   CO2 [extracellular space] <-> CO2 [periplasm]
   Genes: PP_s0001

73. cobalt Co2 transport via diffusion extracellular to periplasm (COBALT2tex)
   Co2 [extracellular space] <-> Co2 [periplasm]

74. conyferyl alcohol transport via diffusion extracellular to periplasm (CONFRLtex)
   Coniferol [extracellular space] <-> Coniferol [periplasm]

75. CO transporter via diffusion (COtex)
   Carbon_monoxide [periplasm] <-> Carbon_monoxide [extracellular space]
   Genes: PP_s0001

76. Creatine transport via diffusion extracellular to periplasm (CREATtex)
   Creatine [extracellular space] <-> Creatine [periplasm]

77. L carnitine transport via diffusion extracellular to periplasm (CRNtex)
   L_Carnitine [extracellular space] <-> L_Carnitine [periplasm]

78. cromite transport via diffusion extracellular to periplasm (CRO2tex)
   chromite_CrO2 [extracellular space] <-> chromite_CrO2 [periplasm]

79. cromate transport via diffusion extracellular to periplasm (CRO4tex)
   chromate_CrO4 [extracellular space] <-> chromate_CrO4 [periplasm]

80. Creatinine transport via diffusion extracellular to periplasm (CRTNtex)
   Creatinine [extracellular space] <-> Creatinine [periplasm]

81. cytosine transport via diffusion extracellular to periplasm (CSNtex)
   Cytosine [extracellular space] <-> Cytosine [periplasm]

82. cupper transport via ton system extracellular (CU2tonex)
   H [periplasm] + Cu2 [extracellular space] -> H [cytosol] + Cu2 [periplasm]
   Genes: PP_4838 and (PP_5306 and PP_5307 and PP_5308)

83. copper Cu1 transport via diffusion extracellular to periplasm (CUtex)
   Cu [extracellular space] <-> Cu [periplasm]

84. Cyanide transport via diffusion extracellular to periplasm (CYANtex)
   Hydrogen_cyanide [extracellular space] <-> Hydrogen_cyanide [periplasm]

85. D cysteine transport via diffusion extracellular to periplasm (CYSDtex)
   D_Cysteine [extracellular space] <-> D_Cysteine [periplasm]

86. L cysteine transport via diffusion extracellular to periplasm (CYStex)
   L_Cysteine [extracellular space] <-> L_Cysteine [periplasm]

87. D Alanine transport via diffusion extracellular to periplasm (DALAtex)
   D_Alanine [extracellular space] <-> D_Alanine [periplasm]

88. 1 5 Diaminopentane transport via diffusion extracellular to periplasm (DAPtex)
   1 5 Diaminopentane [extracellular space] <-> 1 5 Diaminopentane [periplasm]

89. D arginine transport via diffusion extracellular to periplasm (DARGtex)
   D_Arginine [extracellular space] <-> D_Arginine [periplasm]

90. D asparagine transport via diffusion extracellular to periplasm (DASNtex)
   D_Asparagine [extracellular space] <-> D_Asparagine [periplasm]

91. Decanoate transport via diffusion extracellular to periplasm (DCAtexi)
   Decanoate n C100 [extracellular space] -> Decanoate n C100 [periplasm]
   Genes: PP_1689

92. Fatty acid dodecanoate transport via facilitated irreversible diffusion extracellular to periplasm (DDCAtexi)
   Dodecanoate n C120 [extracellular space] -> Dodecanoate n C120 [periplasm]
   Genes: PP_1689

93. 1 4 Diguanidinobutane transport via diffusion extracellular to periplasm (DGUDBUTNtex)
   1 4 Diguanidinobutane [extracellular space] <-> 1 4 Diguanidinobutane [periplasm]

94. D leucine transport via diffusion extracellular to periplasm (DLEUtex)
   D_Leucine [extracellular space] <-> D_Leucine [periplasm]

95. D lysine transport via diffusion extracellular to periplasm (DLYStex)
   D_Lysine [extracellular space] <-> D_Lysine [periplasm]
   Genes: PP_1206

96. D methionine transport via diffusion extracellular to periplasm (DMETtex)
   D_methionine [extracellular space] <-> D_methionine [periplasm]

97. Dimethylglycine transport via diffusion extracellular to periplasm (DMGLYtex)
   N N Dimethylglycine [extracellular space] <-> N N Dimethylglycine [periplasm]

98. dimethyl sulfone transport via diffusion extracellular to periplasm (DMSO2tex)
   Dimethyl_sulfone [extracellular space] <-> Dimethyl_sulfone [periplasm]
   Genes: PP_0234

99. dopamine transport via diffusion extracellular to periplasm (DOPAtex)
   Dopamine [extracellular space] <-> Dopamine [periplasm]

100. D ornithine transport via diffusion extracellular to periplasm (DORNtex)
   D_Ornithine [extracellular space] <-> D_Ornithine [periplasm]

101. D phenylalanine transport via diffusion extracellular to periplasm (DPHEtex)
   D_Phenylalanine [extracellular space] <-> D_Phenylalanine [periplasm]

102. D proline transport via diffusion extracellular to periplasm (DPROtex)
   D_Proline [extracellular space] <-> D_Proline [periplasm]

103. D serine transport via diffusion extracellular to periplasm (DSERtex)
   D_Serine [extracellular space] <-> D_Serine [periplasm]

104. D tyrosine transport via diffusion extracellular to periplasm (DTYRtex)
   D_Tyrosine [extracellular space] <-> D_Tyrosine [periplasm]

105. D valine transport via diffusion extracellular to periplasm (DVALtex)
   D_Valine [extracellular space] <-> D_Valine [periplasm]

106. D lactate transport via diffusion extracellular to periplasm (D_LACtex)
   D_Lactate [extracellular space] <-> D_Lactate [periplasm]

107. L ectoine transport via diffusion extracellular to periplasm (ECTOtex)
   L_Ectoine [extracellular space] <-> L_Ectoine [periplasm]

108. ethanolamine transport via diffusion extracellular (ETHAtex)
   Ethanolamine [extracellular space] <-> Ethanolamine [periplasm]

109. ethanesulfonate transport via diffusion extracellular to periplasm (ETHSO3tex)
   ethanesulfonate [extracellular space] <-> ethanesulfonate [periplasm]
   Genes: PP_0234

110. ethanol transport via diffusion extracellular to periplasm (ETOHtex)
   Ethanol [extracellular space] <-> Ethanol [periplasm]

111. formaldehyde transport via diffusion extracellular to periplasm (FALDtex)
   Formaldehyde [extracellular space] <-> Formaldehyde [periplasm]

112. ferric dicitrate transport via ton system extracellular (FE3DCITtonex)
   H [periplasm] + Fe III dicitrate [extracellular space] -> H [cytosol] + Fe III dicitrate [periplasm]
   Genes: (PP_4613 and (PP_5306 and PP_5307 and PP_5308)) or (PP_0867 and (PP_5306 and PP_5307 and PP_5308))

113. ferulate transport via diffusion extracellular to periplasm (FERtex)
   Ferulate [extracellular space] <-> Ferulate [periplasm]

114. formate transport via diffusion extracellular to periplasm (FORtex)
   Formate [extracellular space] <-> Formate [periplasm]

115. D fructose transport via diffusion extracellular to periplasm (FRUtex)
   D_Fructose [extracellular space] <-> D_Fructose [periplasm]
   Genes: PP_1019 or PP_1445 or PP_3570

116. Fumarate transport via diffusion extracellular to periplasm (FUMtex)
   Fumarate [extracellular space] <-> Fumarate [periplasm]

117. D galactarte transport via diffusion extracellular to periplasm (GALCTtex)
   D_Galactarate [extracellular space] <-> D_Galactarate [periplasm]

118. D galacturonate transport via diffusion extracellular to periplasm (GALURtex)
   D_Galacturonate [extracellular space] <-> D_Galacturonate [periplasm]
   Genes: PP_1173

119. Gallate outer membrane porin transport (GAt1)
   Gallic_acid [extracellular space] <-> Gallic_acid [periplasm]
   Genes: PP_2517

120. D gluconate transport via diffusion extracellular to periplasm (GLCNtex)
   D_Gluconate [extracellular space] <-> D_Gluconate [periplasm]
   Genes: PP_1173

121. D glucarate transport via diffusion extracellular to periplasm (GLCRtex)
   D_Glucarate [extracellular space] <-> D_Glucarate [periplasm]

122. D glucuronat transport via diffusion extracellular to periplasm (GLCURtex)
   D_Glucuronate [extracellular space] <-> D_Glucuronate [periplasm]
   Genes: PP_1173

123. glucose transport via diffusion extracellular to periplasm (GLCtex)
   D_Glucose [extracellular space] <-> D_Glucose [periplasm]
   Genes: PP_1019 or PP_1445 or PP_3570

124. L glutamine transport via diffusion extracellular to periplasm (GLNtex)
   L_Glutamine [extracellular space] <-> L_Glutamine [periplasm]
   Genes: PP_0883

125. glutarate transport via diffusion extracellular to periplasm (GLUTARtex)
   Glutarate [extracellular space] <-> Glutarate [periplasm]

126. L glutamate transport via diffusion extracellular to periplasm (GLUtex)
   L_Glutamate [extracellular space] <-> L_Glutamate [periplasm]
   Genes: PP_0883

127. Glyceraldehyde transport via diffusion extracellular to periplasm (GLYALDtex)
   D_Glyceraldehyde [extracellular space] <-> D_Glyceraldehyde [periplasm]

128. Glycine betaine transport via diffusion extracellular to periplasm (GLYBtex)
   Glycine_betaine [extracellular space] <-> Glycine_betaine [periplasm]

129. D glycerate transport via diffusion extracellular to periplasm (GLYCAtex)
   R Glycerate [extracellular space] <-> R Glycerate [periplasm]

130. glycolate transport via diffusion extracellular to periplasm (GLYCLTtex)
   Glycolate [extracellular space] <-> Glycolate [periplasm]

131. Glycol transport difusion (GLYCOLtex)
   Glycol [extracellular space] <-> Glycol [periplasm]

132. glycerol transport via diffusion extracellular to periplasm (GLYCtex)
   Glycerol [extracellular space] <-> Glycerol [periplasm]
   Genes: PP_1019 or PP_1445

133. L Glycinylglutamine transport via diffusion extracellular to periplasm (GLYGLNtex)
   L_glycinylglutamine [extracellular space] <-> L_glycinylglutamine [periplasm]
   Genes: PP_0883

134. L Histidinylglycine transport via diffusion extracellular to periplasm (GLYGLUtex)
   L_glycinylglutamate [extracellular space] <-> L_glycinylglutamate [periplasm]
   Genes: PP_0883

135. L Glycinylglycine transport via diffusion extracellular to periplasm (GLYGLYtex)
   Glycylglycine [extracellular space] <-> Glycylglycine [periplasm]
   Genes: PP_0883

136. L Glycinylmethionine transport via diffusion extracellular to periplasm (GLYMETtex)
   L_Glycinylmethionine [extracellular space] <-> L_Glycinylmethionine [periplasm]
   Genes: PP_0883

137. L GlyPhe transport via diffusion extracellular to periplasm (GLYPHEtex)
   Glycyl L phenylalanin [extracellular space] <-> Glycyl L phenylalanin [periplasm]
   Genes: PP_0883

138. L Glycinylserine transport via diffusion extracellular to periplasm (GLYSERtex)
   L_glycinylserine [extracellular space] <-> L_glycinylserine [periplasm]
   Genes: PP_0883

139. Glycine transport via diffusion extracellular to periplasm (GLYtex)
   Glycine [extracellular space] <-> Glycine [periplasm]
   Genes: PP_0883

140. Guanine transport via diffusion extracellular to periplasm (GUAtex)
   Guanine [extracellular space] <-> Guanine [periplasm]
   Genes: PP_4291 or PP_4293

141. Guanidinoacetate transport via diffusion extracellular to periplasm (GUDACtex)
   Guanidinoacetate [extracellular space] <-> Guanidinoacetate [periplasm]

142. Guanidinovaleric acid transport via diffusion extracellular to periplasm (GUDPTNtex)
   delta Guanidinovaleric acid [extracellular space] <-> delta Guanidinovaleric acid [periplasm]

143. hydrogen peroxide transport via diffusion external (H2O2tex)
   Hydrogen_peroxide [extracellular space] <-> Hydrogen_peroxide [periplasm]
   Genes: PP_s0001

144. H2O transport via diffusion extracellular to periplasm (H2Otex)
   H2O [extracellular space] <-> H2O [periplasm]
   Genes: PP_s0001

145. h2s transport via diffusion extracellular to periplasm (H2Stex)
   Hydrogen_sulfide [extracellular space] <-> Hydrogen_sulfide [periplasm]

146. S 3 Hydroxyacetylthio acid transport diffusion C40 extracellularperiplasm (HAT40tex)
   3 Hydroxy 4 acetylthiobutanoic acid [periplasm] <-> 3 Hydroxy 4 acetylthiobutanoic acid [extracellular space]